tetrahydrofolate biosynthesis in an organism or community that the file does not name
Subsystem of C_acetobutylicum (DriesClose/Validation-PaRMMoSaHN), a genome-scale metabolic model of an organism or community that the file does not name. It holds 10 reactions and 6 genes.

reaction | equation | compartment | EC | gene rule | PMID
10-Formyltetrahydrofolate:L-glutamate ligase (ADP-forming) | ATP + L-Glutamate + 10-Formyltetrahydrofolate -> Phosphate + H+ + ADP + 10-Formyl-THF-L-glutamate | cytosol | 6.3.2.12 | BCPNCO_12275 | -
2-amino-4-hydroxy-6-hydroxymethyl-7,8-dihydropteridine:4-aminobenzoate 2-amino-4-hydroxydihydropteridine-6-methenyltransferase | ABEE + 6-hydroxymethyl dihydropterin -> H2O + Dihydropteroate | cytosol | 2.5.1.15 | BCPNCO_14960 | -
7,8-dihydropteroate:L-glutamate ligase (ADP-forming) | ATP + L-Glutamate + Dihydropteroate -> Phosphate + H+ + ADP + Dihydrofolate | cytosol | 6.3.2.12 | BCPNCO_12275 | -
5,6,7,8-Tetrahydrofolate:NAD+ oxidoreductase | NAD + Tetrahydrofolate <-> H+ + NADH + Dihydrofolate | cytosol | 1.5.1.3, 1.5.1.4 | BCPNCO_02905 or BCPNCO_03100 or BCPNCO_07075 or BCPNCO_17505 | -
5,6,7,8-Tetrahydrofolate:NADP+ oxidoreductase | NADP + Tetrahydrofolate <-> H+ + NADPH + Dihydrofolate | cytosol | 1.5.1.3, 1.5.1.4 | BCPNCO_02905 or BCPNCO_03100 or BCPNCO_07075 or BCPNCO_17505 | -
Dihydrofolate:NAD+ oxidoreductase | NAD + Dihydrofolate <-> H+ + NADH + Folate | cytosol | 1.5.1.3, 1.5.1.4 | BCPNCO_02905 or BCPNCO_03100 or BCPNCO_07075 or BCPNCO_17505 | -
Dihydrofolate:NADP+ oxidoreductase | H+ + NADPH + Folate -> NADP + Dihydrofolate | cytosol | 1.5.1.3, 1.5.1.4 | BCPNCO_02905 or BCPNCO_03100 or BCPNCO_07075 or BCPNCO_17505 | -
5,6,7,8-tetrahydrofolate:NADP+ oxidoreductase | 2 H+ + 2 NADPH + Folate -> 2 NADP + Tetrahydrofolate | cytosol | 1.5.1.3, 1.5.1.4 | BCPNCO_02905 or BCPNCO_03100 or BCPNCO_07075 or BCPNCO_17505 | -
5,6,7,8-Tetrahydrofolate:NAD+ oxidoreductase | 2 H+ + 2 NADH + Folate -> 2 NAD + Tetrahydrofolate | cytosol | 1.5.1.3, 1.5.1.4 | BCPNCO_02905 or BCPNCO_03100 or BCPNCO_07075 or BCPNCO_17505 | -
2-amino-4-hydroxy-6-hydroxymethyl-7,8-dihydropteridine-diphosphate:4-aminobenzoate 2-amino-4-hydroxydihydropteridine-6-methenyltransferase | ABEE + 2-Amino-4-hydroxy-6-hydroxymethyl-7-8-dihydropteridinediphosphate -> PPi + H+ + Dihydropteroate | cytosol | 2.5.1.15 | BCPNCO_14960 | -

Genes: BCPNCO_02905, BCPNCO_03100, BCPNCO_07075, BCPNCO_17505, BCPNCO_12275, BCPNCO_14960